A KEGG organism pathway
Organism: Pseudobacillus badius (Prokaryotes > Bacteria > Bacilli > Pseudobacillus)
The steps and any description are KEGG's general ones. This genome's genes are matched to them by orthology.

Reaction sequence 1
1) ADP => dADP. dADP + Thioredoxin disulfide + H2O <=> Thioredoxin + ADP (R02017, EC 1.17.4.1). Catalysed by ribonucleoside-diphosphate reductase alpha chain: K7T73_08800, K7T73_12265; ribonucleoside-diphosphate reductase beta chain: K7T73_08795.
2) dADP <=> dATP. ATP + dADP <=> ADP + dATP (R01137, EC 2.7.4.6). Catalysed by nucleoside-diphosphate kinase: ndk (K7T73_11600).
3) New starting compound: GDP => dGDP. dGDP + Thioredoxin disulfide + H2O <=> GDP + Thioredoxin (R02019, EC 1.17.4.1). Catalysed by ribonucleoside-diphosphate reductase alpha chain: K7T73_08800, K7T73_12265; ribonucleoside-diphosphate reductase beta chain: K7T73_08795.
4) dGDP <=> dGTP. ATP + dGDP <=> ADP + dGTP (R01857, EC 2.7.4.6). Catalysed by nucleoside-diphosphate kinase: ndk.
5) New starting compound: CDP => dCDP. dCDP + Thioredoxin disulfide + H2O <=> Thioredoxin + CDP (R02024, EC 1.17.4.1). Catalysed by ribonucleoside-diphosphate reductase alpha chain: K7T73_08800, K7T73_12265; ribonucleoside-diphosphate reductase beta chain: K7T73_08795.
6) dCDP <=> dCTP. ATP + dCDP <=> ADP + dCTP (R02326, EC 2.7.4.6). Catalysed by nucleoside-diphosphate kinase: ndk.
7) New starting compound: UDP <=> dUDP. dUDP + Thioredoxin disulfide + H2O <=> Thioredoxin + UDP (R02018, EC 1.17.4.1). Catalysed by ribonucleoside-diphosphate reductase alpha chain: K7T73_08800, K7T73_12265; ribonucleoside-diphosphate reductase beta chain: K7T73_08795.
8) dUDP <=> dUTP. ATP + dUDP <=> ADP + dUTP (R02331, EC 2.7.4.6). Catalysed by nucleoside-diphosphate kinase: ndk.

Reaction sequence 2
1) IMP => Xanthosine 5'-phosphate. IMP + NAD+ + H2O <=> Xanthosine 5'-phosphate + NADH + H+ (R01130, EC 1.1.1.205). Catalysed by IMP dehydrogenase: guaB (K7T73_00075).
2) Xanthosine 5'-phosphate => GMP. ATP + Xanthosine 5'-phosphate + Ammonia <=> AMP + Diphosphate + GMP (R01230, EC 6.3.5.2). Catalysed by GMP synthase (glutamine-hydrolysing): guaA (K7T73_02225). Alternatively: ATP + Xanthosine 5'-phosphate + L-Glutamine + H2O <=> AMP + Diphosphate + GMP + L-Glutamate (R01231, EC 6.3.5.2). Catalysed by GMP synthase (glutamine-hydrolysing): guaA.
3) GMP <=> GDP. ATP + GMP <=> ADP + GDP (R00332, EC 2.7.4.8). Catalysed by guanylate kinase: gmk (K7T73_05940).
4) GDP <=> GTP. ATP + GDP <=> ADP + GTP (R00330, EC 2.7.4.6). Catalysed by nucleoside-diphosphate kinase: ndk.

Reaction sequence 3
1) UMP <=> UDP. ATP + UMP <=> ADP + UDP (R00158, EC 2.7.4.22). Catalysed by uridylate kinase: pyrH (K7T73_06365).
2) UDP <=> UTP. ATP + UDP <=> ADP + UTP (R00156, EC 2.7.4.6). Catalysed by nucleoside-diphosphate kinase: ndk.
3) UTP => CTP. ATP + UTP + Ammonia <=> ADP + Orthophosphate + CTP (R00571, EC 6.3.4.2). Catalysed by CTP synthase: K7T73_18880. Alternatively: ATP + UTP + L-Glutamine + H2O <=> ADP + Orthophosphate + CTP + L-Glutamate (R00573, EC 6.3.4.2). Catalysed by CTP synthase: K7T73_18880.
4) CTP <=> CDP. ATP + CDP <=> ADP + CTP (R00570, EC 2.7.4.6). Catalysed by nucleoside-diphosphate kinase: ndk.

Reaction sequence 4
1) IMP => N6-(1,2-Dicarboxyethyl)-AMP. GTP + IMP + L-Aspartate <=> GDP + Orthophosphate + N6-(1,2-Dicarboxyethyl)-AMP (R01135, EC 6.3.4.4). Catalysed by adenylosuccinate synthase: K7T73_19785.
2) N6-(1,2-Dicarboxyethyl)-AMP => AMP. N6-(1,2-Dicarboxyethyl)-AMP <=> Fumarate + AMP (R01083, EC 4.3.2.2). Catalysed by adenylosuccinate lyase: purB (K7T73_02270).
3) AMP <=> ADP. ATP + AMP <=> 2 ADP (R00127, EC 2.7.4.3). Catalysed by adenylate kinase: K7T73_00775.
4) ADP <=> ATP. ATP + NDP <=> ADP + Nucleoside triphosphate (R00331, EC 2.7.4.6). Catalysed by nucleoside-diphosphate kinase: ndk.

Reaction sequence 5 (genes listed for only part of it)
1) UDP <=> dUDP. Reaction R02018 (K7T73_08800, K7T73_12265, K7T73_08795), as in step 7 of reaction sequence 1.
2) dUDP <=> dUTP. Reaction R02331 (ndk), as in step 8 of reaction sequence 1.
3) dUTP => dUMP. Reaction R02100. No gene is listed for this step.
4) dUMP => dTMP. dUMP + 5,10-Methylenetetrahydrofolate <=> Dihydrofolate + dTMP (R02101, EC 2.1.1.45). Catalysed by thymidylate synthase: K7T73_11250.
5) dTMP => dTDP. ATP + dTMP <=> ADP + dTDP (R02094, EC 2.7.4.9). Catalysed by dTMP kinase: tmk (K7T73_00180).
6) dTDP <=> dTTP. ATP + dTDP <=> ADP + dTTP (R02093, EC 2.7.4.6). Catalysed by nucleoside-diphosphate kinase: ndk.

Further reactions
- Adenosine => Inosine. Adenosine + H2O <=> Inosine + Ammonia (R01560, EC 3.5.4.4). Catalysed by purine-nucleoside/S-methyl-5'-thioadenosine phosphorylase / adenosine deaminase: pgeF (K7T73_05830).
- Inosine <=> Hypoxanthine. Inosine + Orthophosphate <=> Hypoxanthine + alpha-D-Ribose 1-phosphate (R01863, EC 2.4.2.1). Catalysed by purine-nucleoside phosphorylase: K7T73_11890; purine-nucleoside phosphorylase: deoD (K7T73_11165); purine-nucleoside/S-methyl-5'-thioadenosine phosphorylase / adenosine deaminase: pgeF.
- Guanosine <=> Guanine. Guanosine + Orthophosphate <=> Guanine + alpha-D-Ribose 1-phosphate (R02147, EC 2.4.2.1). Catalysed by purine-nucleoside phosphorylase: K7T73_11890; purine-nucleoside phosphorylase: deoD; purine-nucleoside/S-methyl-5'-thioadenosine phosphorylase / adenosine deaminase: pgeF.
- Adenine <=> AMP. AMP + Diphosphate <=> Adenine + 5-Phospho-alpha-D-ribose 1-diphosphate (R00190, EC 2.4.2.7). Catalysed by adenine phosphoribosyltransferase: K7T73_13815.
- Adenine => Hypoxanthine. Adenine + H2O <=> Hypoxanthine + Ammonia (R01244, EC 3.5.4.2). Catalysed by adenine deaminase: K7T73_02325.
- Hypoxanthine => IMP. IMP + Diphosphate <=> Hypoxanthine + 5-Phospho-alpha-D-ribose 1-diphosphate (R01132, EC 2.4.2.8). Catalysed by hypoxanthine phosphoribosyltransferase: hpt (K7T73_00385).
- GMP => IMP. IMP + Ammonia + NADP+ <=> GMP + NADPH + H+ (R01134, EC 1.7.1.7). Catalysed by GMP reductase: guaC (K7T73_04480).
- Deoxyguanosine <=> Guanine. Deoxyguanosine + Orthophosphate <=> Guanine + 2-Deoxy-D-ribose 1-phosphate (R01969, EC 2.4.2.1). Catalysed by purine-nucleoside phosphorylase: K7T73_11890; purine-nucleoside phosphorylase: deoD.
- Guanine => GMP. GMP + Diphosphate <=> Guanine + 5-Phospho-alpha-D-ribose 1-diphosphate (R01229, EC 2.4.2.22, 2.4.2.8). Catalysed by hypoxanthine phosphoribosyltransferase: hpt; xanthine phosphoribosyltransferase: K7T73_11355.
- dGMP <=> dGDP. ATP + dGMP <=> ADP + dGDP (R02090, EC 2.7.4.8). Catalysed by guanylate kinase: gmk.
- Uracil => UMP. UMP + Diphosphate <=> Uracil + 5-Phospho-alpha-D-ribose 1-diphosphate (R00966, EC 2.4.2.9). Catalysed by uracil phosphoribosyltransferase: upp (K7T73_18780); pyrimidine operon attenuation protein / uracil phosphoribosyltransferase: pyrR (K7T73_05875).
- Uridine => UMP. ATP + Uridine <=> ADP + UMP (R00964, EC 2.7.1.48). Catalysed by uridine kinase: udk (K7T73_13660).
- Uridine => UMP. GTP + Uridine <=> GDP + UMP (R00968, EC 2.7.1.48). Catalysed by uridine kinase: udk.
- Uridine <=> Uracil. Uridine + Orthophosphate <=> Uracil + alpha-D-Ribose 1-phosphate (R01876, EC 2.4.2.2). Catalysed by pyrimidine-nucleoside phosphorylase: K7T73_11885.
- Cytidine => CMP. ATP + Cytidine <=> ADP + CMP (R00513, EC 2.7.1.48). Catalysed by uridine kinase: udk.
- CMP <=> CDP. ATP + CMP <=> ADP + CDP (R00512, EC 2.7.4.25). Catalysed by CMP/dCMP kinase: cmk (K7T73_11675).
- Cytidine => CMP. GTP + Cytidine <=> GDP + CMP (R00517, EC 2.7.1.48). Catalysed by uridine kinase: udk.
- Cytidine => Uridine. Cytidine + H2O <=> Uridine + Ammonia (R01878, EC 3.5.4.5). Catalysed by cytidine deaminase: K7T73_10615, K7T73_13410.
- Cytidine <=> Cytosine. Cytidine + Orthophosphate <=> Cytosine + alpha-D-Ribose 1-phosphate (R02296, EC 2.4.2.2). Catalysed by pyrimidine-nucleoside phosphorylase: K7T73_11885.
- dCMP => dUMP. dCMP + H2O <=> dUMP + Ammonia (R01663, EC 3.5.4.12). Catalysed by dCMP deaminase: K7T73_13560.
- dUMP => dUDP. ATP + dUMP <=> ADP + dUDP (R02098, EC 2.7.4.9). Catalysed by dTMP kinase: tmk.
- Deoxyuridine => dUMP. ATP + Deoxyuridine <=> ADP + dUMP (R02099, EC 2.7.1.21). Catalysed by thymidine kinase: K7T73_18835.
- dCMP <=> dCDP. ATP + dCMP <=> ADP + dCDP (R01665, EC 2.7.4.25). Catalysed by CMP/dCMP kinase: cmk.
- Deoxycytidine => Deoxyuridine. Deoxycytidine + H2O <=> Deoxyuridine + Ammonia (R02485, EC 3.5.4.5). Catalysed by cytidine deaminase: K7T73_10615, K7T73_13410.
- Thymidine => dTMP. ATP + Thymidine <=> ADP + dTMP (R01567, EC 2.7.1.21). Catalysed by thymidine kinase: K7T73_18835.
- Thymidine <=> Thymine. Thymidine + Orthophosphate <=> Thymine + 2-Deoxy-D-ribose 1-phosphate (R01570, EC 2.4.2.2). Catalysed by pyrimidine-nucleoside phosphorylase: K7T73_11885.
- dTTP => dTMP. dTTP + H2O <=> dTMP + Diphosphate (R11323, EC 3.6.1.-). Catalysed by nucleoside triphosphate pyrophosphatase: K7T73_14060.
- Adenosine <=> Adenine. Adenosine + Orthophosphate <=> Adenine + alpha-D-Ribose 1-phosphate (R01561, EC 2.4.2.1). Catalysed by purine-nucleoside phosphorylase: K7T73_11890; purine-nucleoside phosphorylase: deoD; purine-nucleoside/S-methyl-5'-thioadenosine phosphorylase / adenosine deaminase: pgeF.
- Xanthine => Xanthosine 5'-phosphate. Xanthosine 5'-phosphate + Diphosphate <=> Xanthine + 5-Phospho-alpha-D-ribose 1-diphosphate (R02142, EC 2.4.2.22, 2.4.2.8). Catalysed by hypoxanthine phosphoribosyltransferase: hpt; xanthine phosphoribosyltransferase: K7T73_11355.
- Xanthosine <=> Xanthine. Xanthosine + Orthophosphate <=> Xanthine + alpha-D-Ribose 1-phosphate (R02297, EC 2.4.2.1). Catalysed by purine-nucleoside phosphorylase: K7T73_11890; purine-nucleoside phosphorylase: deoD.
- UTP => UMP. UTP + H2O <=> UMP + Diphosphate (R00662, EC 3.6.1.-). Catalysed by nucleoside triphosphate pyrophosphatase: K7T73_14060.
- CTP => CMP. CTP + H2O <=> CMP + Diphosphate (R00515, EC 3.6.1.-). Catalysed by nucleoside triphosphate pyrophosphatase: K7T73_14060.
- XTP => Xanthosine 5'-phosphate. XTP + H2O <=> Xanthosine 5'-phosphate + Diphosphate (R02720, EC 3.6.1.66). Catalysed by XTP/dITP diphosphohydrolase: K7T73_14195.
- dIDP <=> dITP. ATP + dIDP <=> ADP + dITP (R03530, EC 2.7.4.6). Catalysed by nucleoside-diphosphate kinase: ndk.
- dITP => 2'-Deoxyinosine 5'-phosphate. dITP + H2O <=> 2'-Deoxyinosine 5'-phosphate + Diphosphate (R03531, EC 3.6.1.66). Catalysed by XTP/dITP diphosphohydrolase: K7T73_14195.
- Deoxyinosine <=> Hypoxanthine. Deoxyinosine + Orthophosphate <=> Hypoxanthine + 2-Deoxy-D-ribose 1-phosphate (R02748, EC 2.4.2.1). Catalysed by purine-nucleoside phosphorylase: K7T73_11890; purine-nucleoside phosphorylase: deoD.
- XTP => XDP. XTP + H2O <=> XDP + Orthophosphate (R12589, EC 3.6.1.73). Catalysed by inosine/xanthosine triphosphatase: K7T73_14985.
- ITP => IDP. ITP + H2O <=> IDP + Orthophosphate (R00719, EC 3.6.1.73). Catalysed by inosine/xanthosine triphosphatase: K7T73_14985.
- IDP <=> ITP. ATP + IDP <=> ADP + ITP (R00722, EC 2.7.4.6). Catalysed by nucleoside-diphosphate kinase: ndk.
- dAMP <=> dADP. ATP + dAMP <=> ADP + dADP (R01547, EC 2.7.4.3). Catalysed by adenylate kinase: K7T73_00775.
- Deoxyadenosine <=> Adenine. Deoxyadenosine + Orthophosphate <=> Adenine + 2-Deoxy-D-ribose 1-phosphate (R02557, EC 2.4.2.1). Catalysed by purine-nucleoside phosphorylase: K7T73_11890; purine-nucleoside phosphorylase: deoD.

This pathway is Nucleotide metabolism - Pseudobacillus badius.
KEGG pathway bbad01232
Class: Pathway map

Modules complete in this genome
- Adenine ribonucleotide biosynthesis, IMP => ADP,ATP (M00049)
- Guanine ribonucleotide biosynthesis, IMP => GDP,GTP (M00050)
- Pyrimidine ribonucleotide biosynthesis, UMP => UDP/UTP,CDP/CTP (M00052)
- Deoxyribonucleotide biosynthesis, ADP/GDP/CDP/UDP => dATP/dGTP/dCTP/dUTP (M00053)
